# De Novo Triacylglycerol Biosynthesis TG(18:1(9Z)/20:0/18:3(9Z,12Z,15Z)) (SMP0022206, PW023081)

Organism: Homo sapiens
Category: Metabolite Pathway / Metabolic

## Steps
1. NADH + Dihydroxyacetone phosphate + Hydrogen Ion => NAD + Glycerol 3-phosphate; enzyme: Glycerol-3-phosphate dehydrogenase [NAD(+)], cytoplasmic (GPD1)
2. Oleoyl-CoA + Glycerol 3-phosphate => Coenzyme A + LPA(18:1(9Z)/0:0); enzyme: Glycerol-3-phosphate acyltransferase 1, mitochondrial (GPAM)
3. Eicosanoyl-CoA + LPA(18:1(9Z)/0:0) => Coenzyme A + PA(18:1(9Z)/20:0); enzyme: 1-acyl-sn-glycerol-3-phosphate acyltransferase alpha (AGPAT1)
4. Water + PA(18:1(9Z)/20:0) => DG(18:1(9Z)/20:0/0:0) + Phosphate; enzyme: Phosphatidate phosphatase LPIN1 (LPIN1)
5. DG(18:1(9Z)/20:0/0:0) + alpha-Linolenoyl-CoA => Coenzyme A + TG(18:1(9Z)/20:0/18:3(9Z,12Z,15Z)); enzyme: Diacylglycerol O-acyltransferase 1 (DGAT1)

## Linked pathways
Glycolysis via Dihydroxyacetone phosphate

## Proteins
Glycerol-3-phosphate acyltransferase 1, mitochondrial (GPAM, Q9HCL2); Glycerol-3-phosphate dehydrogenase [NAD(+)], cytoplasmic (GPD1, P21695); 1-acyl-sn-glycerol-3-phosphate acyltransferase alpha (AGPAT1, Q99943); Diacylglycerol O-acyltransferase 1 (DGAT1, O75907); Phosphatidate phosphatase LPIN1 (LPIN1, Q14693)

## Metabolites
Coenzyme A; DG(18:1(9Z)/20:0/0:0); Dihydroxyacetone phosphate; Eicosanoyl-CoA; Glycerol 3-phosphate; Hydrogen Ion; LPA(18:1(9Z)/0:0); NAD; NADH; Oleoyl-CoA; PA(18:1(9Z)/20:0); Phosphate; TG(18:1(9Z)/20:0/18:3(9Z,12Z,15Z)); Water; alpha-Linolenoyl-CoA

## Summary
A triglyceride (TG, triacylglycerol, TAG, or triacylglyceride) is an ester derived from glycerol and three fatty acids. Triglycerides are the main constituents of body fat in humans and other animals, as well as vegetable fat. They are also present in the blood to enable the bidirectional transference of adipose fat and blood glucose from the liver, and are a major component of human skin oils. (Wikipedia) De novo biosynthesis of triglycerides is also known as the phosphatidic acid pathway, and it is mainly associated with the liver and adipose tissue. All membrane-localized enzymes are coloured dark green in the image. First, dihydroxyacetone phosphate (or glycerone phosphate) from glycolysis is used by the cytosolic enzyme glycerol-3-phosphate dehydrogenase [NAD(+)] to synthesize sn-glycerol 3-phosphate. Second, the mitochondrial outer membrane enzyme glycerol-3-phosphate acyltransferase esterifies an acyl-group to the sn-1 position of sn-glycerol 3-phosphate to form 1-acyl-sn-glycerol 3-phosphate (lysophosphatidic acid or LPA). The next three steps are localized to the endoplasmic reticulum membrane. The enzyme 1-acyl-sn-glycerol-3-phosphate acyltransferase converts LPA into phosphatidic acid (1,2-diacyl-sn-glycerol 3-phosphate) by esterifying an acyl-group to the sn-2 position of the glycerol backbone. Next, magnesium-dependent phosphatidate phosphatase catalyzes the conversion of phosphatidic acid into diacylglycerol. Last, the enzyme diacylglycerol O-acyltransferase synthesizes triacylglycerol from diacylglycerol and a fatty acyl-CoA.

## References
PMID 18238778, PMID 21873652, PMID 16214399, PMID 8944226, PMID 24549054, PMID 7772607, PMID 14702039, PMID 17974005